One subsystem of ecModel_batch (SysBioChalmers/EnzymeConstrained_humanModels), a genome-scale metabolic model of Homo sapiens: 525 reactions and 56 genes (part 1 of 3).

1. (arm)
   arachidonate + H+ + NADPH + O2 => pmet_HMR_0931  (cytosol)
   Genes: CYP1B1 or CYP1A1 or CYP2U1 or CYP3A7-CYP3A51P

2. (No1)
   2.1786e-05 prot_Q16678 [extracellular] + pmet_HMR_0931 [cytosol] => 7-HETE [cytosol] + H2O [cytosol] + NADP+ [cytosol]
   Genes: CYP1B1

3. (No2)
   2.1786e-05 prot_P04798 [extracellular] + pmet_HMR_0931 [cytosol] => 7-HETE [cytosol] + H2O [cytosol] + NADP+ [cytosol]
   Genes: CYP1A1

4. (No3)
   2.1786e-05 prot_Q7Z449 [extracellular] + pmet_HMR_0931 [cytosol] => 7-HETE [cytosol] + H2O [cytosol] + NADP+ [cytosol]
   Genes: CYP2U1

5. (arm)
   arachidonate + H+ + NADPH + O2 => pmet_HMR_0932  (cytosol)
   Genes: CYP1B1 or CYP1A1 or CYP2U1 or CYP3A7-CYP3A51P

6. (No1)
   2.1786e-05 prot_Q16678 [extracellular] + pmet_HMR_0932 [cytosol] => 8-HETE [cytosol] + H2O [cytosol] + NADP+ [cytosol]
   Genes: CYP1B1

7. (No2)
   2.1786e-05 prot_P04798 [extracellular] + pmet_HMR_0932 [cytosol] => 8-HETE [cytosol] + H2O [cytosol] + NADP+ [cytosol]
   Genes: CYP1A1

8. (No3)
   2.1786e-05 prot_Q7Z449 [extracellular] + pmet_HMR_0932 [cytosol] => 8-HETE [cytosol] + H2O [cytosol] + NADP+ [cytosol]
   Genes: CYP2U1

9. (arm)
   arachidonate + H+ + NADPH + O2 => pmet_HMR_0933  (cytosol)
   Genes: CYP1B1 or CYP1A1 or CYP2U1 or CYP3A7-CYP3A51P

10. (No1)
   2.1786e-05 prot_Q16678 [extracellular] + pmet_HMR_0933 [cytosol] => 9-HETE [cytosol] + H2O [cytosol] + NADP+ [cytosol]
   Genes: CYP1B1

11. (No2)
   2.1786e-05 prot_P04798 [extracellular] + pmet_HMR_0933 [cytosol] => 9-HETE [cytosol] + H2O [cytosol] + NADP+ [cytosol]
   Genes: CYP1A1

12. (No3)
   2.1786e-05 prot_Q7Z449 [extracellular] + pmet_HMR_0933 [cytosol] => 9-HETE [cytosol] + H2O [cytosol] + NADP+ [cytosol]
   Genes: CYP2U1

13. (arm)
   arachidonate + H+ + NADPH + O2 => pmet_HMR_0934  (cytosol)
   Genes: CYP1B1 or CYP1A1 or CYP2U1 or CYP3A7-CYP3A51P

14. (No1)
   2.1786e-05 prot_Q16678 [extracellular] + pmet_HMR_0934 [cytosol] => 10-HETE [cytosol] + H2O [cytosol] + NADP+ [cytosol]
   Genes: CYP1B1

15. (No2)
   2.1786e-05 prot_P04798 [extracellular] + pmet_HMR_0934 [cytosol] => 10-HETE [cytosol] + H2O [cytosol] + NADP+ [cytosol]
   Genes: CYP1A1

16. (No3)
   2.1786e-05 prot_Q7Z449 [extracellular] + pmet_HMR_0934 [cytosol] => 10-HETE [cytosol] + H2O [cytosol] + NADP+ [cytosol]
   Genes: CYP2U1

17. (arm)
   arachidonate + H+ + NADPH + O2 => pmet_HMR_0935  (cytosol)
   Genes: CYP1B1 or CYP1A1 or CYP2U1 or CYP3A7-CYP3A51P

18. (No1)
   2.1786e-05 prot_Q16678 [extracellular] + pmet_HMR_0935 [cytosol] => 11-HETE [cytosol] + H2O [cytosol] + NADP+ [cytosol]
   Genes: CYP1B1

19. (No2)
   2.1786e-05 prot_P04798 [extracellular] + pmet_HMR_0935 [cytosol] => 11-HETE [cytosol] + H2O [cytosol] + NADP+ [cytosol]
   Genes: CYP1A1

20. (No3)
   2.1786e-05 prot_Q7Z449 [extracellular] + pmet_HMR_0935 [cytosol] => 11-HETE [cytosol] + H2O [cytosol] + NADP+ [cytosol]
   Genes: CYP2U1

21. (arm)
   arachidonate + H+ + NADPH + O2 => pmet_HMR_0936  (cytosol)
   Genes: CYP1B1 or CYP1A1 or CYP2U1 or CYP3A7-CYP3A51P

22. (No1)
   2.1786e-05 prot_Q16678 [extracellular] + pmet_HMR_0936 [cytosol] => 13-HETE [cytosol] + H2O [cytosol] + NADP+ [cytosol]
   Genes: CYP1B1

23. (No2)
   2.1786e-05 prot_P04798 [extracellular] + pmet_HMR_0936 [cytosol] => 13-HETE [cytosol] + H2O [cytosol] + NADP+ [cytosol]
   Genes: CYP1A1

24. (No3)
   2.1786e-05 prot_Q7Z449 [extracellular] + pmet_HMR_0936 [cytosol] => 13-HETE [cytosol] + H2O [cytosol] + NADP+ [cytosol]
   Genes: CYP2U1

25. (arm)
   arachidonate + H+ + NADPH + O2 => pmet_HMR_0937  (cytosol)
   Genes: CYP1B1 or CYP1A1 or CYP2U1

26. (No1)
   2.1786e-05 prot_Q16678 [extracellular] + pmet_HMR_0937 [cytosol] => 16(R)-HETE [cytosol] + H2O [cytosol] + NADP+ [cytosol]
   Genes: CYP1B1

27. (No2)
   2.1786e-05 prot_P04798 [extracellular] + pmet_HMR_0937 [cytosol] => 16(R)-HETE [cytosol] + H2O [cytosol] + NADP+ [cytosol]
   Genes: CYP1A1

28. (No3)
   2.1786e-05 prot_Q7Z449 [extracellular] + pmet_HMR_0937 [cytosol] => 16(R)-HETE [cytosol] + H2O [cytosol] + NADP+ [cytosol]
   Genes: CYP2U1

29. (arm)
   arachidonate + H+ + NADPH + O2 => pmet_HMR_0938  (cytosol)
   Genes: CYP1B1 or CYP1A1 or CYP2U1 or CYP3A7-CYP3A51P

30. (No1)
   2.1786e-05 prot_Q16678 [extracellular] + pmet_HMR_0938 [cytosol] => 17-HETE [cytosol] + H2O [cytosol] + NADP+ [cytosol]
   Genes: CYP1B1

31. (No2)
   2.1786e-05 prot_P04798 [extracellular] + pmet_HMR_0938 [cytosol] => 17-HETE [cytosol] + H2O [cytosol] + NADP+ [cytosol]
   Genes: CYP1A1

32. (No3)
   2.1786e-05 prot_Q7Z449 [extracellular] + pmet_HMR_0938 [cytosol] => 17-HETE [cytosol] + H2O [cytosol] + NADP+ [cytosol]
   Genes: CYP2U1

33. (arm)
   arachidonate + H+ + NADPH + O2 => pmet_HMR_0939  (cytosol)
   Genes: CYP1B1 or CYP1A1 or CYP2U1 or CYP3A7-CYP3A51P

34. (No1)
   2.1786e-05 prot_Q16678 [extracellular] + pmet_HMR_0939 [cytosol] => 18-HETE [cytosol] + H2O [cytosol] + NADP+ [cytosol]
   Genes: CYP1B1

35. (No2)
   2.1786e-05 prot_P04798 [extracellular] + pmet_HMR_0939 [cytosol] => 18-HETE [cytosol] + H2O [cytosol] + NADP+ [cytosol]
   Genes: CYP1A1

36. (No3)
   2.1786e-05 prot_Q7Z449 [extracellular] + pmet_HMR_0939 [cytosol] => 18-HETE [cytosol] + H2O [cytosol] + NADP+ [cytosol]
   Genes: CYP2U1

37. (arm)
   arachidonate + H+ + NADPH + O2 => pmet_HMR_0940  (cytosol)
   Genes: CYP1B1 or CYP1A1 or CYP2U1

38. (No1)
   2.1786e-05 prot_Q16678 [extracellular] + pmet_HMR_0940 [cytosol] => 19(S)-HETE [cytosol] + H2O [cytosol] + NADP+ [cytosol]
   Genes: CYP1B1

39. (No2)
   2.1786e-05 prot_P04798 [extracellular] + pmet_HMR_0940 [cytosol] => 19(S)-HETE [cytosol] + H2O [cytosol] + NADP+ [cytosol]
   Genes: CYP1A1

40. (No3)
   2.1786e-05 prot_Q7Z449 [extracellular] + pmet_HMR_0940 [cytosol] => 19(S)-HETE [cytosol] + H2O [cytosol] + NADP+ [cytosol]
   Genes: CYP2U1

41. (arm)
   arachidonate + H+ + NADPH + O2 => pmet_HMR_0942  (cytosol)
   Genes: CYP1B1 or CYP1A1 or CYP2U1

42. (No1)
   2.1786e-05 prot_Q16678 [extracellular] + pmet_HMR_0942 [cytosol] => 5,6-EET [cytosol] + H2O [cytosol] + NADP+ [cytosol]
   Genes: CYP1B1

43. (arm)
   5,6-EET + H2O => pmet_HMR_0945  (cytosol)
   Genes: EPHX2 or EPHX1

44. (No1)
   5.5556e-05 prot_P34913 [extracellular] + pmet_HMR_0945 [cytosol] => 5,6-DHET [cytosol]
   Genes: EPHX2

45. (No2)
   0.00020745 prot_P07099 [extracellular] + pmet_HMR_0945 [cytosol] => 5,6-DHET [cytosol]
   Genes: EPHX1

46. (No2)
   2.1786e-05 prot_P04798 [extracellular] + pmet_HMR_0942 [cytosol] => 5,6-EET [cytosol] + H2O [cytosol] + NADP+ [cytosol]
   Genes: CYP1A1

47. (No3)
   2.1786e-05 prot_Q7Z449 [extracellular] + pmet_HMR_0942 [cytosol] => 5,6-EET [cytosol] + H2O [cytosol] + NADP+ [cytosol]
   Genes: CYP2U1

48. (arm)
   arachidonate + FADH2 + O2 => pmet_HMR_0943  (cytosol)
   Genes: CYP1B1 or CYP1A1 or CYP2U1 or CYP3A7-CYP3A51P

49. (No1)
   2.2694e-06 prot_Q16678 [extracellular] + pmet_HMR_0943 [cytosol] => 5,6-EET [cytosol] + FAD [cytosol] + H2O [cytosol]
   Genes: CYP1B1

50. (No2)
   2.2694e-06 prot_P04798 [extracellular] + pmet_HMR_0943 [cytosol] => 5,6-EET [cytosol] + FAD [cytosol] + H2O [cytosol]
   Genes: CYP1A1

51. (No3)
   2.2694e-06 prot_Q7Z449 [extracellular] + pmet_HMR_0943 [cytosol] => 5,6-EET [cytosol] + FAD [cytosol] + H2O [cytosol]
   Genes: CYP2U1

52. (arm)
   arachidonate + FADH2 + O2 => pmet_HMR_0944  (endoplasmic reticulum)
   Genes: CYP1B1 or CYP1A1 or CYP2U1 or CYP3A7-CYP3A51P

53. (No1)
   2.2694e-06 prot_Q16678 [extracellular] + pmet_HMR_0944 [endoplasmic reticulum] => 5,6-EET [endoplasmic reticulum] + FAD [endoplasmic reticulum] + H2O [endoplasmic reticulum]
   Genes: CYP1B1

54. (No2)
   2.2694e-06 prot_P04798 [extracellular] + pmet_HMR_0944 [endoplasmic reticulum] => 5,6-EET [endoplasmic reticulum] + FAD [endoplasmic reticulum] + H2O [endoplasmic reticulum]
   Genes: CYP1A1

55. (No3)
   2.2694e-06 prot_Q7Z449 [extracellular] + pmet_HMR_0944 [endoplasmic reticulum] => 5,6-EET [endoplasmic reticulum] + FAD [endoplasmic reticulum] + H2O [endoplasmic reticulum]
   Genes: CYP2U1

56. (arm)
   arachidonate + H+ + NADPH + O2 => pmet_HMR_0946  (cytosol)
   Genes: CYP1B1 or CYP1A1 or CYP2U1

57. (No1)
   2.1786e-05 prot_Q16678 [extracellular] + pmet_HMR_0946 [cytosol] => 8,9-EET [cytosol] + H2O [cytosol] + NADP+ [cytosol]
   Genes: CYP1B1

58. (arm)
   8,9-EET + H2O => pmet_HMR_0949  (cytosol)
   Genes: EPHX2 or EPHX1

59. (No1)
   5.5556e-05 prot_P34913 [extracellular] + pmet_HMR_0949 [cytosol] => 8,9-DHET [cytosol]
   Genes: EPHX2

60. (No2)
   0.00020745 prot_P07099 [extracellular] + pmet_HMR_0949 [cytosol] => 8,9-DHET [cytosol]
   Genes: EPHX1

61. (No2)
   2.1786e-05 prot_P04798 [extracellular] + pmet_HMR_0946 [cytosol] => 8,9-EET [cytosol] + H2O [cytosol] + NADP+ [cytosol]
   Genes: CYP1A1

62. (No3)
   2.1786e-05 prot_Q7Z449 [extracellular] + pmet_HMR_0946 [cytosol] => 8,9-EET [cytosol] + H2O [cytosol] + NADP+ [cytosol]
   Genes: CYP2U1

63. (arm)
   arachidonate + FADH2 + O2 => pmet_HMR_0947  (cytosol)
   Genes: CYP1B1 or CYP1A1 or CYP2U1 or CYP3A7-CYP3A51P

64. (No1)
   2.2694e-06 prot_Q16678 [extracellular] + pmet_HMR_0947 [cytosol] => 8,9-EET [cytosol] + FAD [cytosol] + H2O [cytosol]
   Genes: CYP1B1

65. (No2)
   2.2694e-06 prot_P04798 [extracellular] + pmet_HMR_0947 [cytosol] => 8,9-EET [cytosol] + FAD [cytosol] + H2O [cytosol]
   Genes: CYP1A1

66. (No3)
   2.2694e-06 prot_Q7Z449 [extracellular] + pmet_HMR_0947 [cytosol] => 8,9-EET [cytosol] + FAD [cytosol] + H2O [cytosol]
   Genes: CYP2U1

67. (arm)
   arachidonate + FADH2 + O2 => pmet_HMR_0948  (endoplasmic reticulum)
   Genes: CYP1B1 or CYP1A1 or CYP2U1 or CYP3A7-CYP3A51P

68. (No1)
   2.2694e-06 prot_Q16678 [extracellular] + pmet_HMR_0948 [endoplasmic reticulum] => 8,9-EET [endoplasmic reticulum] + FAD [endoplasmic reticulum] + H2O [endoplasmic reticulum]
   Genes: CYP1B1

69. (No2)
   2.2694e-06 prot_P04798 [extracellular] + pmet_HMR_0948 [endoplasmic reticulum] => 8,9-EET [endoplasmic reticulum] + FAD [endoplasmic reticulum] + H2O [endoplasmic reticulum]
   Genes: CYP1A1

70. (No3)
   2.2694e-06 prot_Q7Z449 [extracellular] + pmet_HMR_0948 [endoplasmic reticulum] => 8,9-EET [endoplasmic reticulum] + FAD [endoplasmic reticulum] + H2O [endoplasmic reticulum]
   Genes: CYP2U1

71. (arm)
   arachidonate + H+ + NADPH + O2 => pmet_HMR_0950  (cytosol)
   Genes: CYP1B1 or CYP1A1 or CYP2U1

72. (No1)
   2.1786e-05 prot_Q16678 [extracellular] + pmet_HMR_0950 [cytosol] => 11,12-EET [cytosol] + H2O [cytosol] + NADP+ [cytosol]
   Genes: CYP1B1

73. (arm)
   11,12-EET + H2O => pmet_HMR_0953  (cytosol)
   Genes: EPHX2 or EPHX1

74. (No1)
   5.5556e-05 prot_P34913 [extracellular] + pmet_HMR_0953 [cytosol] => 11,12-DHET [cytosol]
   Genes: EPHX2

75. (No2)
   0.00020745 prot_P07099 [extracellular] + pmet_HMR_0953 [cytosol] => 11,12-DHET [cytosol]
   Genes: EPHX1

76. (arm)
   11,12-EET + ATP + CoA + H+ + 2 H2O + NAD+ + O2 => pmet_HMR_1065  (cytosol)
   Genes: ACAA1 or HSD17B10 or HADHA or ACOX3 or ACOT7 or ACOT8 or ACOT2 or ECHS1 or SLC27A1 or HSD17B4 or HADHB or HADH or SLC27A3 or AASDH or ACOX1 or ACSF2 or SLC27A4 or ACAA2 or ACSF3 or ACOT1 or AMACR

77. (No1)
   1.8769e-05 prot_P09110 [extracellular] + pmet_HMR_1065 [cytosol] => 9,10-epoxy-(6Z,12Z)-octadecadienoic acid [cytosol] + acetyl-CoA [cytosol] + AMP [cytosol] + H2O2 [cytosol] + NADH [cytosol] + PPi [cytosol]
   Genes: ACAA1

78. (arm)
   9,10-epoxy-(6Z,12Z)-octadecadienoic acid + ATP + CoA + 2 H2O + NAD+ + O2 => pmet_HMR_1066  (cytosol)
   Genes: ACAA1 or HSD17B10 or HADHA or ACOX3 or ACOT7 or ACOT8 or ACOT2 or ECHS1 or SLC27A1 or HSD17B4 or HADHB or HADH or SLC27A3 or AASDH or ACOX1 or ACSF2 or SLC27A4 or ACAA2 or ACSF3 or ACOT1 or AMACR

79. (No1)
   1.8769e-05 prot_P09110 [extracellular] + pmet_HMR_1066 [cytosol] => 7,8-epoxy-(4Z,10Z)-hexadecadienoic acid [cytosol] + acetyl-CoA [cytosol] + AMP [cytosol] + H+ [cytosol] + H2O2 [cytosol] + NADH [cytosol] + PPi [cytosol]
   Genes: ACAA1

80. (arm)
   7,8-epoxy-(4Z,10Z)-hexadecadienoic acid + ATP + CoA + H+ + 2 H2O + NAD+ + O2 => pmet_HMR_1067  (cytosol)
   Genes: ACAA1 or HSD17B10 or HADHA or ACOX3 or ACOT7 or ACOT8 or ACOT2 or ECHS1 or SLC27A1 or HSD17B4 or HADHB or HADH or SLC27A3 or AASDH or ACOX1 or ACSF2 or SLC27A4 or ACAA2 or ACSF3 or ACOT1 or AMACR

81. (No1)
   1.8769e-05 prot_P09110 [extracellular] + pmet_HMR_1067 [cytosol] => 5,6-epoxy-(8Z)-tetradecenoic acid [cytosol] + acetyl-CoA [cytosol] + AMP [cytosol] + H2O2 [cytosol] + NADH [cytosol] + PPi [cytosol]
   Genes: ACAA1

82. (No2)
   1.5288e-07 prot_Q99714 [extracellular] + pmet_HMR_1067 [cytosol] => 5,6-epoxy-(8Z)-tetradecenoic acid [cytosol] + acetyl-CoA [cytosol] + AMP [cytosol] + H2O2 [cytosol] + NADH [cytosol] + PPi [cytosol]
   Genes: HSD17B10

83. (No3)
   2.3837e-06 prot_P40939 [extracellular] + pmet_HMR_1067 [cytosol] => 5,6-epoxy-(8Z)-tetradecenoic acid [cytosol] + acetyl-CoA [cytosol] + AMP [cytosol] + H2O2 [cytosol] + NADH [cytosol] + PPi [cytosol]
   Genes: HADHA

84. (No4)
   12.8601 prot_O15254 [extracellular] + pmet_HMR_1067 [cytosol] => 5,6-epoxy-(8Z)-tetradecenoic acid [cytosol] + acetyl-CoA [cytosol] + AMP [cytosol] + H2O2 [cytosol] + NADH [cytosol] + PPi [cytosol]
   Genes: ACOX3

85. (No5)
   8.4175e-07 prot_O00154 [extracellular] + pmet_HMR_1067 [cytosol] => 5,6-epoxy-(8Z)-tetradecenoic acid [cytosol] + acetyl-CoA [cytosol] + AMP [cytosol] + H2O2 [cytosol] + NADH [cytosol] + PPi [cytosol]
   Genes: ACOT7

86. (No6)
   1.5964e-07 prot_O14734 [extracellular] + pmet_HMR_1067 [cytosol] => 5,6-epoxy-(8Z)-tetradecenoic acid [cytosol] + acetyl-CoA [cytosol] + AMP [cytosol] + H2O2 [cytosol] + NADH [cytosol] + PPi [cytosol]
   Genes: ACOT8

87. (No7)
   8.4175e-07 prot_P49753 [extracellular] + pmet_HMR_1067 [cytosol] => 5,6-epoxy-(8Z)-tetradecenoic acid [cytosol] + acetyl-CoA [cytosol] + AMP [cytosol] + H2O2 [cytosol] + NADH [cytosol] + PPi [cytosol]
   Genes: ACOT2

88. (No8)
   4.9017e-08 prot_P30084 [extracellular] + pmet_HMR_1067 [cytosol] => 5,6-epoxy-(8Z)-tetradecenoic acid [cytosol] + acetyl-CoA [cytosol] + AMP [cytosol] + H2O2 [cytosol] + NADH [cytosol] + PPi [cytosol]
   Genes: ECHS1

89. (No9)
   4.6296e-05 prot_Q6PCB7 [extracellular] + pmet_HMR_1067 [cytosol] => 5,6-epoxy-(8Z)-tetradecenoic acid [cytosol] + acetyl-CoA [cytosol] + AMP [cytosol] + H2O2 [cytosol] + NADH [cytosol] + PPi [cytosol]
   Genes: SLC27A1

90. (No10)
   1.4172e-06 prot_P51659 [extracellular] + pmet_HMR_1067 [cytosol] => 5,6-epoxy-(8Z)-tetradecenoic acid [cytosol] + acetyl-CoA [cytosol] + AMP [cytosol] + H2O2 [cytosol] + NADH [cytosol] + PPi [cytosol]
   Genes: HSD17B4

91. (No11)
   1.8769e-05 prot_P55084 [extracellular] + pmet_HMR_1067 [cytosol] => 5,6-epoxy-(8Z)-tetradecenoic acid [cytosol] + acetyl-CoA [cytosol] + AMP [cytosol] + H2O2 [cytosol] + NADH [cytosol] + PPi [cytosol]
   Genes: HADHB

92. (No12)
   1.5288e-07 prot_Q16836 [extracellular] + pmet_HMR_1067 [cytosol] => 5,6-epoxy-(8Z)-tetradecenoic acid [cytosol] + acetyl-CoA [cytosol] + AMP [cytosol] + H2O2 [cytosol] + NADH [cytosol] + PPi [cytosol]
   Genes: HADH

93. (No13)
   4.6296e-05 prot_Q5K4L6 [extracellular] + pmet_HMR_1067 [cytosol] => 5,6-epoxy-(8Z)-tetradecenoic acid [cytosol] + acetyl-CoA [cytosol] + AMP [cytosol] + H2O2 [cytosol] + NADH [cytosol] + PPi [cytosol]
   Genes: SLC27A3

94. (No14)
   4.6296e-05 prot_Q4L235 [extracellular] + pmet_HMR_1067 [cytosol] => 5,6-epoxy-(8Z)-tetradecenoic acid [cytosol] + acetyl-CoA [cytosol] + AMP [cytosol] + H2O2 [cytosol] + NADH [cytosol] + PPi [cytosol]
   Genes: AASDH

95. (No15)
   12.8601 prot_Q15067 [extracellular] + pmet_HMR_1067 [cytosol] => 5,6-epoxy-(8Z)-tetradecenoic acid [cytosol] + acetyl-CoA [cytosol] + AMP [cytosol] + H2O2 [cytosol] + NADH [cytosol] + PPi [cytosol]
   Genes: ACOX1

96. (No16)
   4.6296e-05 prot_Q96CM8 [extracellular] + pmet_HMR_1067 [cytosol] => 5,6-epoxy-(8Z)-tetradecenoic acid [cytosol] + acetyl-CoA [cytosol] + AMP [cytosol] + H2O2 [cytosol] + NADH [cytosol] + PPi [cytosol]
   Genes: ACSF2

97. (No17)
   4.6296e-05 prot_Q6P1M0 [extracellular] + pmet_HMR_1067 [cytosol] => 5,6-epoxy-(8Z)-tetradecenoic acid [cytosol] + acetyl-CoA [cytosol] + AMP [cytosol] + H2O2 [cytosol] + NADH [cytosol] + PPi [cytosol]
   Genes: SLC27A4

98. (No18)
   1.8769e-05 prot_P42765 [extracellular] + pmet_HMR_1067 [cytosol] => 5,6-epoxy-(8Z)-tetradecenoic acid [cytosol] + acetyl-CoA [cytosol] + AMP [cytosol] + H2O2 [cytosol] + NADH [cytosol] + PPi [cytosol]
   Genes: ACAA2

99. (No19)
   4.6296e-05 prot_Q4G176 [extracellular] + pmet_HMR_1067 [cytosol] => 5,6-epoxy-(8Z)-tetradecenoic acid [cytosol] + acetyl-CoA [cytosol] + AMP [cytosol] + H2O2 [cytosol] + NADH [cytosol] + PPi [cytosol]
   Genes: ACSF3

100. (No20)
   8.4175e-07 prot_Q86TX2 [extracellular] + pmet_HMR_1067 [cytosol] => 5,6-epoxy-(8Z)-tetradecenoic acid [cytosol] + acetyl-CoA [cytosol] + AMP [cytosol] + H2O2 [cytosol] + NADH [cytosol] + PPi [cytosol]
   Genes: ACOT1

101. (No21)
   4.5612e-06 prot_Q9UHK6 [extracellular] + pmet_HMR_1067 [cytosol] => 5,6-epoxy-(8Z)-tetradecenoic acid [cytosol] + acetyl-CoA [cytosol] + AMP [cytosol] + H2O2 [cytosol] + NADH [cytosol] + PPi [cytosol]
   Genes: AMACR

102. (No2)
   1.5288e-07 prot_Q99714 [extracellular] + pmet_HMR_1066 [cytosol] => 7,8-epoxy-(4Z,10Z)-hexadecadienoic acid [cytosol] + acetyl-CoA [cytosol] + AMP [cytosol] + H+ [cytosol] + H2O2 [cytosol] + NADH [cytosol] + PPi [cytosol]
   Genes: HSD17B10

103. (No3)
   2.3837e-06 prot_P40939 [extracellular] + pmet_HMR_1066 [cytosol] => 7,8-epoxy-(4Z,10Z)-hexadecadienoic acid [cytosol] + acetyl-CoA [cytosol] + AMP [cytosol] + H+ [cytosol] + H2O2 [cytosol] + NADH [cytosol] + PPi [cytosol]
   Genes: HADHA

104. (No4)
   12.8601 prot_O15254 [extracellular] + pmet_HMR_1066 [cytosol] => 7,8-epoxy-(4Z,10Z)-hexadecadienoic acid [cytosol] + acetyl-CoA [cytosol] + AMP [cytosol] + H+ [cytosol] + H2O2 [cytosol] + NADH [cytosol] + PPi [cytosol]
   Genes: ACOX3

105. (No5)
   8.4175e-07 prot_O00154 [extracellular] + pmet_HMR_1066 [cytosol] => 7,8-epoxy-(4Z,10Z)-hexadecadienoic acid [cytosol] + acetyl-CoA [cytosol] + AMP [cytosol] + H+ [cytosol] + H2O2 [cytosol] + NADH [cytosol] + PPi [cytosol]
   Genes: ACOT7

106. (No6)
   1.5964e-07 prot_O14734 [extracellular] + pmet_HMR_1066 [cytosol] => 7,8-epoxy-(4Z,10Z)-hexadecadienoic acid [cytosol] + acetyl-CoA [cytosol] + AMP [cytosol] + H+ [cytosol] + H2O2 [cytosol] + NADH [cytosol] + PPi [cytosol]
   Genes: ACOT8

107. (No7)
   8.4175e-07 prot_P49753 [extracellular] + pmet_HMR_1066 [cytosol] => 7,8-epoxy-(4Z,10Z)-hexadecadienoic acid [cytosol] + acetyl-CoA [cytosol] + AMP [cytosol] + H+ [cytosol] + H2O2 [cytosol] + NADH [cytosol] + PPi [cytosol]
   Genes: ACOT2

108. (No8)
   4.9017e-08 prot_P30084 [extracellular] + pmet_HMR_1066 [cytosol] => 7,8-epoxy-(4Z,10Z)-hexadecadienoic acid [cytosol] + acetyl-CoA [cytosol] + AMP [cytosol] + H+ [cytosol] + H2O2 [cytosol] + NADH [cytosol] + PPi [cytosol]
   Genes: ECHS1

109. (No9)
   4.6296e-05 prot_Q6PCB7 [extracellular] + pmet_HMR_1066 [cytosol] => 7,8-epoxy-(4Z,10Z)-hexadecadienoic acid [cytosol] + acetyl-CoA [cytosol] + AMP [cytosol] + H+ [cytosol] + H2O2 [cytosol] + NADH [cytosol] + PPi [cytosol]
   Genes: SLC27A1

110. (No10)
   1.4172e-06 prot_P51659 [extracellular] + pmet_HMR_1066 [cytosol] => 7,8-epoxy-(4Z,10Z)-hexadecadienoic acid [cytosol] + acetyl-CoA [cytosol] + AMP [cytosol] + H+ [cytosol] + H2O2 [cytosol] + NADH [cytosol] + PPi [cytosol]
   Genes: HSD17B4

111. (No11)
   1.8769e-05 prot_P55084 [extracellular] + pmet_HMR_1066 [cytosol] => 7,8-epoxy-(4Z,10Z)-hexadecadienoic acid [cytosol] + acetyl-CoA [cytosol] + AMP [cytosol] + H+ [cytosol] + H2O2 [cytosol] + NADH [cytosol] + PPi [cytosol]
   Genes: HADHB

112. (No12)
   1.5288e-07 prot_Q16836 [extracellular] + pmet_HMR_1066 [cytosol] => 7,8-epoxy-(4Z,10Z)-hexadecadienoic acid [cytosol] + acetyl-CoA [cytosol] + AMP [cytosol] + H+ [cytosol] + H2O2 [cytosol] + NADH [cytosol] + PPi [cytosol]
   Genes: HADH

113. (No13)
   4.6296e-05 prot_Q5K4L6 [extracellular] + pmet_HMR_1066 [cytosol] => 7,8-epoxy-(4Z,10Z)-hexadecadienoic acid [cytosol] + acetyl-CoA [cytosol] + AMP [cytosol] + H+ [cytosol] + H2O2 [cytosol] + NADH [cytosol] + PPi [cytosol]
   Genes: SLC27A3

114. (No14)
   4.6296e-05 prot_Q4L235 [extracellular] + pmet_HMR_1066 [cytosol] => 7,8-epoxy-(4Z,10Z)-hexadecadienoic acid [cytosol] + acetyl-CoA [cytosol] + AMP [cytosol] + H+ [cytosol] + H2O2 [cytosol] + NADH [cytosol] + PPi [cytosol]
   Genes: AASDH

115. (No15)
   12.8601 prot_Q15067 [extracellular] + pmet_HMR_1066 [cytosol] => 7,8-epoxy-(4Z,10Z)-hexadecadienoic acid [cytosol] + acetyl-CoA [cytosol] + AMP [cytosol] + H+ [cytosol] + H2O2 [cytosol] + NADH [cytosol] + PPi [cytosol]
   Genes: ACOX1

116. (No16)
   4.6296e-05 prot_Q96CM8 [extracellular] + pmet_HMR_1066 [cytosol] => 7,8-epoxy-(4Z,10Z)-hexadecadienoic acid [cytosol] + acetyl-CoA [cytosol] + AMP [cytosol] + H+ [cytosol] + H2O2 [cytosol] + NADH [cytosol] + PPi [cytosol]
   Genes: ACSF2

117. (No17)
   4.6296e-05 prot_Q6P1M0 [extracellular] + pmet_HMR_1066 [cytosol] => 7,8-epoxy-(4Z,10Z)-hexadecadienoic acid [cytosol] + acetyl-CoA [cytosol] + AMP [cytosol] + H+ [cytosol] + H2O2 [cytosol] + NADH [cytosol] + PPi [cytosol]
   Genes: SLC27A4

118. (No18)
   1.8769e-05 prot_P42765 [extracellular] + pmet_HMR_1066 [cytosol] => 7,8-epoxy-(4Z,10Z)-hexadecadienoic acid [cytosol] + acetyl-CoA [cytosol] + AMP [cytosol] + H+ [cytosol] + H2O2 [cytosol] + NADH [cytosol] + PPi [cytosol]
   Genes: ACAA2

119. (No19)
   4.6296e-05 prot_Q4G176 [extracellular] + pmet_HMR_1066 [cytosol] => 7,8-epoxy-(4Z,10Z)-hexadecadienoic acid [cytosol] + acetyl-CoA [cytosol] + AMP [cytosol] + H+ [cytosol] + H2O2 [cytosol] + NADH [cytosol] + PPi [cytosol]
   Genes: ACSF3

120. (No20)
   8.4175e-07 prot_Q86TX2 [extracellular] + pmet_HMR_1066 [cytosol] => 7,8-epoxy-(4Z,10Z)-hexadecadienoic acid [cytosol] + acetyl-CoA [cytosol] + AMP [cytosol] + H+ [cytosol] + H2O2 [cytosol] + NADH [cytosol] + PPi [cytosol]
   Genes: ACOT1

121. (No21)
   4.5612e-06 prot_Q9UHK6 [extracellular] + pmet_HMR_1066 [cytosol] => 7,8-epoxy-(4Z,10Z)-hexadecadienoic acid [cytosol] + acetyl-CoA [cytosol] + AMP [cytosol] + H+ [cytosol] + H2O2 [cytosol] + NADH [cytosol] + PPi [cytosol]
   Genes: AMACR

122. (No2)
   1.5288e-07 prot_Q99714 [extracellular] + pmet_HMR_1065 [cytosol] => 9,10-epoxy-(6Z,12Z)-octadecadienoic acid [cytosol] + acetyl-CoA [cytosol] + AMP [cytosol] + H2O2 [cytosol] + NADH [cytosol] + PPi [cytosol]
   Genes: HSD17B10

123. (No3)
   2.3837e-06 prot_P40939 [extracellular] + pmet_HMR_1065 [cytosol] => 9,10-epoxy-(6Z,12Z)-octadecadienoic acid [cytosol] + acetyl-CoA [cytosol] + AMP [cytosol] + H2O2 [cytosol] + NADH [cytosol] + PPi [cytosol]
   Genes: HADHA

124. (No4)
   12.8601 prot_O15254 [extracellular] + pmet_HMR_1065 [cytosol] => 9,10-epoxy-(6Z,12Z)-octadecadienoic acid [cytosol] + acetyl-CoA [cytosol] + AMP [cytosol] + H2O2 [cytosol] + NADH [cytosol] + PPi [cytosol]
   Genes: ACOX3

125. (No5)
   8.4175e-07 prot_O00154 [extracellular] + pmet_HMR_1065 [cytosol] => 9,10-epoxy-(6Z,12Z)-octadecadienoic acid [cytosol] + acetyl-CoA [cytosol] + AMP [cytosol] + H2O2 [cytosol] + NADH [cytosol] + PPi [cytosol]
   Genes: ACOT7

126. (No6)
   pmet_HMR_1065 [cytosol] + 1.5964e-07 prot_O14734 [extracellular] => 9,10-epoxy-(6Z,12Z)-octadecadienoic acid [cytosol] + acetyl-CoA [cytosol] + AMP [cytosol] + H2O2 [cytosol] + NADH [cytosol] + PPi [cytosol]
   Genes: ACOT8

127. (No7)
   8.4175e-07 prot_P49753 [extracellular] + pmet_HMR_1065 [cytosol] => 9,10-epoxy-(6Z,12Z)-octadecadienoic acid [cytosol] + acetyl-CoA [cytosol] + AMP [cytosol] + H2O2 [cytosol] + NADH [cytosol] + PPi [cytosol]
   Genes: ACOT2

128. (No8)
   4.9017e-08 prot_P30084 [extracellular] + pmet_HMR_1065 [cytosol] => 9,10-epoxy-(6Z,12Z)-octadecadienoic acid [cytosol] + acetyl-CoA [cytosol] + AMP [cytosol] + H2O2 [cytosol] + NADH [cytosol] + PPi [cytosol]
   Genes: ECHS1

129. (No9)
   pmet_HMR_1065 [cytosol] + 4.6296e-05 prot_Q6PCB7 [extracellular] => 9,10-epoxy-(6Z,12Z)-octadecadienoic acid [cytosol] + acetyl-CoA [cytosol] + AMP [cytosol] + H2O2 [cytosol] + NADH [cytosol] + PPi [cytosol]
   Genes: SLC27A1

130. (No10)
   1.4172e-06 prot_P51659 [extracellular] + pmet_HMR_1065 [cytosol] => 9,10-epoxy-(6Z,12Z)-octadecadienoic acid [cytosol] + acetyl-CoA [cytosol] + AMP [cytosol] + H2O2 [cytosol] + NADH [cytosol] + PPi [cytosol]
   Genes: HSD17B4

131. (No11)
   1.8769e-05 prot_P55084 [extracellular] + pmet_HMR_1065 [cytosol] => 9,10-epoxy-(6Z,12Z)-octadecadienoic acid [cytosol] + acetyl-CoA [cytosol] + AMP [cytosol] + H2O2 [cytosol] + NADH [cytosol] + PPi [cytosol]
   Genes: HADHB

132. (No12)
   1.5288e-07 prot_Q16836 [extracellular] + pmet_HMR_1065 [cytosol] => 9,10-epoxy-(6Z,12Z)-octadecadienoic acid [cytosol] + acetyl-CoA [cytosol] + AMP [cytosol] + H2O2 [cytosol] + NADH [cytosol] + PPi [cytosol]
   Genes: HADH

133. (No13)
   pmet_HMR_1065 [cytosol] + 4.6296e-05 prot_Q5K4L6 [extracellular] => 9,10-epoxy-(6Z,12Z)-octadecadienoic acid [cytosol] + acetyl-CoA [cytosol] + AMP [cytosol] + H2O2 [cytosol] + NADH [cytosol] + PPi [cytosol]
   Genes: SLC27A3

134. (No14)
   pmet_HMR_1065 [cytosol] + 4.6296e-05 prot_Q4L235 [extracellular] => 9,10-epoxy-(6Z,12Z)-octadecadienoic acid [cytosol] + acetyl-CoA [cytosol] + AMP [cytosol] + H2O2 [cytosol] + NADH [cytosol] + PPi [cytosol]
   Genes: AASDH

135. (No15)
   12.8601 prot_Q15067 [extracellular] + pmet_HMR_1065 [cytosol] => 9,10-epoxy-(6Z,12Z)-octadecadienoic acid [cytosol] + acetyl-CoA [cytosol] + AMP [cytosol] + H2O2 [cytosol] + NADH [cytosol] + PPi [cytosol]
   Genes: ACOX1

136. (No16)
   pmet_HMR_1065 [cytosol] + 4.6296e-05 prot_Q96CM8 [extracellular] => 9,10-epoxy-(6Z,12Z)-octadecadienoic acid [cytosol] + acetyl-CoA [cytosol] + AMP [cytosol] + H2O2 [cytosol] + NADH [cytosol] + PPi [cytosol]
   Genes: ACSF2

137. (No17)
   pmet_HMR_1065 [cytosol] + 4.6296e-05 prot_Q6P1M0 [extracellular] => 9,10-epoxy-(6Z,12Z)-octadecadienoic acid [cytosol] + acetyl-CoA [cytosol] + AMP [cytosol] + H2O2 [cytosol] + NADH [cytosol] + PPi [cytosol]
   Genes: SLC27A4

138. (No18)
   1.8769e-05 prot_P42765 [extracellular] + pmet_HMR_1065 [cytosol] => 9,10-epoxy-(6Z,12Z)-octadecadienoic acid [cytosol] + acetyl-CoA [cytosol] + AMP [cytosol] + H2O2 [cytosol] + NADH [cytosol] + PPi [cytosol]
   Genes: ACAA2

139. (No19)
   pmet_HMR_1065 [cytosol] + 4.6296e-05 prot_Q4G176 [extracellular] => 9,10-epoxy-(6Z,12Z)-octadecadienoic acid [cytosol] + acetyl-CoA [cytosol] + AMP [cytosol] + H2O2 [cytosol] + NADH [cytosol] + PPi [cytosol]
   Genes: ACSF3

140. (No20)
   8.4175e-07 prot_Q86TX2 [extracellular] + pmet_HMR_1065 [cytosol] => 9,10-epoxy-(6Z,12Z)-octadecadienoic acid [cytosol] + acetyl-CoA [cytosol] + AMP [cytosol] + H2O2 [cytosol] + NADH [cytosol] + PPi [cytosol]
   Genes: ACOT1

141. (No21)
   pmet_HMR_1065 [cytosol] + 4.5612e-06 prot_Q9UHK6 [extracellular] => 9,10-epoxy-(6Z,12Z)-octadecadienoic acid [cytosol] + acetyl-CoA [cytosol] + AMP [cytosol] + H2O2 [cytosol] + NADH [cytosol] + PPi [cytosol]
   Genes: AMACR

142. (No2)
   2.1786e-05 prot_P04798 [extracellular] + pmet_HMR_0950 [cytosol] => 11,12-EET [cytosol] + H2O [cytosol] + NADP+ [cytosol]
   Genes: CYP1A1

143. (No3)
   2.1786e-05 prot_Q7Z449 [extracellular] + pmet_HMR_0950 [cytosol] => 11,12-EET [cytosol] + H2O [cytosol] + NADP+ [cytosol]
   Genes: CYP2U1

144. (arm)
   arachidonate + FADH2 + O2 => pmet_HMR_0951  (cytosol)
   Genes: CYP1B1 or CYP1A1 or CYP2U1 or CYP3A7-CYP3A51P

145. (No1)
   2.2694e-06 prot_Q16678 [extracellular] + pmet_HMR_0951 [cytosol] => 11,12-EET [cytosol] + FAD [cytosol] + H2O [cytosol]
   Genes: CYP1B1

146. (No2)
   2.2694e-06 prot_P04798 [extracellular] + pmet_HMR_0951 [cytosol] => 11,12-EET [cytosol] + FAD [cytosol] + H2O [cytosol]
   Genes: CYP1A1

147. (No3)
   2.2694e-06 prot_Q7Z449 [extracellular] + pmet_HMR_0951 [cytosol] => 11,12-EET [cytosol] + FAD [cytosol] + H2O [cytosol]
   Genes: CYP2U1

148. (arm)
   arachidonate + H+ + NADPH + O2 => pmet_HMR_0954  (cytosol)
   Genes: CYP1B1 or CYP1A1 or CYP2U1

149. (No1)
   2.1786e-05 prot_Q16678 [extracellular] + pmet_HMR_0954 [cytosol] => 14,15-EET [cytosol] + H2O [cytosol] + NADP+ [cytosol]
   Genes: CYP1B1

150. (arm)
   14,15-EET + H2O => pmet_HMR_0957  (cytosol)
   Genes: EPHX2 or EPHX1

151. (No1)
   5.5556e-05 prot_P34913 [extracellular] + pmet_HMR_0957 [cytosol] => 14,15-DHET [cytosol]
   Genes: EPHX2

152. (No2)
   0.00020745 prot_P07099 [extracellular] + pmet_HMR_0957 [cytosol] => 14,15-DHET [cytosol]
   Genes: EPHX1

153. (arm)
   14,15-EET + ATP + CoA + H+ + 2 H2O + NAD+ + O2 => pmet_HMR_1068  (cytosol)
   Genes: ACAA1 or HSD17B10 or HADHA or ACOX3 or ACOT7 or ACOT8 or ACOT2 or ECHS1 or SLC27A1 or HSD17B4 or HADHB or HADH or SLC27A3 or AASDH or ACOX1 or ACSF2 or SLC27A4 or ACAA2 or ACSF3 or ACOT1 or AMACR

154. (No1)
   1.8769e-05 prot_P09110 [extracellular] + pmet_HMR_1068 [cytosol] => 12,13-epoxy-(6Z,9Z)-octadecadienoic acid [cytosol] + acetyl-CoA [cytosol] + AMP [cytosol] + H2O2 [cytosol] + NADH [cytosol] + PPi [cytosol]
   Genes: ACAA1

155. (arm)
   12,13-epoxy-(6Z,9Z)-octadecadienoic acid + ATP + CoA + 2 H2O + NAD+ + O2 => pmet_HMR_1069  (cytosol)
   Genes: ACAA1 or HSD17B10 or HADHA or ACOX3 or ACOT7 or ACOT8 or ACOT2 or ECHS1 or SLC27A1 or HSD17B4 or HADHB or HADH or SLC27A3 or AASDH or ACOX1 or ACSF2 or SLC27A4 or ACAA2 or ACSF3 or ACOT1 or AMACR

156. (No1)
   1.8769e-05 prot_P09110 [extracellular] + pmet_HMR_1069 [cytosol] => 10,11-epoxy-(4Z,7Z)-hexadecadienoic acid [cytosol] + acetyl-CoA [cytosol] + AMP [cytosol] + 2 H+ [cytosol] + H2O2 [cytosol] + NADH [cytosol] + PPi [cytosol]
   Genes: ACAA1

Subsystem: Arachidonic acid metabolism